Exchange and demand reactions in Saccharomyces cerevisiae S288C
Subsystem of 160422_test (tlawrence3/Tasmanian-Devil), a genome-scale metabolic model of Saccharomyces cerevisiae S288C. It holds 105 reactions.

Boundary reactions, extracellular space, both ways: 1 3 beta D Glucan; 2_Hydroxybutyrate; 2_methylbutyraldehyde; 2 methyl 1 butanol; 2_methylpropanal; 2_phenylethanol; 3 Carboxy 3 hydroxy 4 methylpentanoate; 3_Methylbutanal; S 3 Methyl 2 oxopentanoate; 4_Aminobutanoate; 4_Aminobenzoate; L_Arabinitol; Acetate; Acetaldehyde; Adenosine; 2_Oxoglutarate; L_Alanine; S Adenosyl L methionine; L_Arabinose; L_Arginine; L_Asparagine; L_Aspartate; R R 2 3 Butanediol; Citrate; CO2; Cytidine; Deoxyadenosine; Decanoate n C100; Dodecanoate n C120; Deoxyguanosine; Deoxyinosine; dTTP; Deoxyuridine; episterol; Ethanol; Fe2; Formate; D_Fructose; Fumarate; sn Glycero 3 phosphocholine; sn Glycero 3 phospho 1 inositol; D Glucosamine 6 phosphate; Glycolaldehyde; D_Glucose; Glyoxylate; Glycine; Glycerol; Guanosine; Oxidized_glutathione; H2O; H; Hexadecanoate n C160; Hexadecenoate n C161; L_Histidine; Hypoxanthine; Isoamyl_alcohol; isobutyl_alcohol; Indole 3 acetaldehyde; Indole 3 ethanol; myo_Inositol; Inosine; D_Lactate; L_Lactate; L_Lysine; L_Malate; D_Mannose; L_Methionine; Nicotinamide adenine dinucleotide phosphate; Ammonium; O2; Oxaloacetate; octadecanoate n C180; octadecenoate n C181; octadecadienoate n C182; Ornithine; Phenylacetaldehyde; Adenosine 3 5 bisphosphate; Phosphatidylcholine yeast specific; L_Phenylalanine; R Pantothenate; L_Proline; phosphatidyl 1D myo inositol yeast specific; Putrescine; Pyruvate; Riboflavin; D_Sorbitol; L_Sorbitol; Sulfite; Sulfate; L_Sorbose; Succinate; Sucrose; Thiamin; L_Threonine; Thymine; Thymidine; Trehalose; tetradecanoate n C140; L_Tyrosine; Uridine; Xanthine; Xanthosine; D_Xylose; Xylitol; zymosterol.